AGORA2 Enterococcus gilvus CR1, a genome-scale metabolic model of Enterococcus gilvus CR1: subsystems with one or two reactions

- 1-Hydroxy-2-naphthoate + 2 H+ + NADH + O2 → 1,2-Naphthalenediol + CO2 + H2O + NAD+ in the cytosol. Salicylate hydroxylase (EC 1.14.13.1), encoded by EGCR1_RS11675.
- H+ + NADH + O2 + Salicylic acid, o-Hydroxybenzoic acid → Catechol + CO2 + H2O + NAD+ in the cytosol. salicylate,NADH:oxygen oxidoreductase (1-hydroxylating, decarboxylating) (EC 1.14.13.1), encoded by EGCR1_RS11675.
Subsystem: Polycyclic aromatic hydrocarbon degradation

- 2-Hydroxymuconate ⇌ 4-Oxalocrotonate in the cytosol. 4-oxalocrotonate tautomerase (EC 5.3.2.6), encoded by EGCR1_RS05590 or EGCR1_RS07730.
- 2-Carboxy-2,5-dihydro-5-oxofuran-2-acetate + H+ → 5-Oxo-4,5-dihydrofuran-2-acetate + CO2 in the cytosol. 4-carboxymuconolactone decarboxylase (EC 4.1.1.44), encoded by EGCR1_RS15440.
Subsystem: Benzoate degradation

- D-arabino-6-Phospho-hex-3-ulose ⇌ D-Fructose 6-phosphate in the cytosol. 6-phospho-3-hexuloisomerase (EC 5.3.1.27), encoded by hxlB or hxlB.
Subsystem: Methane metabolism

- L-ascorbate-6-phosphate + H2O → 3-keto-L-gulonate-6-phosphate + H+ in the cytosol. L-ascorbate 6-phosphate lactonase (EC 3.1.1.-), encoded by ulaG.
Subsystem: Ascorbate and aldarate metabolism

- Holocarboxylase (biotin covalent bound to Lys residue of apoC) + ATP + Bicarbonate → ADP + Carboxybiotin-carboxyl-carrier protein + H+ + phosphate in the cytosol. biotin-carboxyl-carrier-protein:carbon-dioxide ligase (ADP-forming), encoded by EGCR1_RS12245 and unknown gene and accB and EGCR1_RS07820.
Subsystem: Biotin metabolism

- Coproporphyrinogen III + 2 H+ + O2 → 2 CO2 + 2 H2O + Protoporphyrinogen IX in the cytosol. Coproporphyrinogen Oxidase (O2 Required) (EC 1.3.3.3), encoded by hemW.
Subsystem: Heme synthesis

- dTTP + D-Glucose 1-phosphate + H+ → dTDP-glucose(2-) + Diphosphate in the cytosol. Glucose-1-Phosphate Thymidylyltransferase (EC 2.7.7.24), encoded by rfbA.
- dTDP-glucose(2-) → dTDP-4-dehydro-6-deoxy-alpha-D-glucose(2-) + H2O in the cytosol. DTDPglucose 4, 6-Dehydratase (EC 4.2.1.46), encoded by rfbB.
Subsystem: Nucleotide sugar metabolism

- ATP + L-glutamate + tRNA (Glu) → AMP + L-Glutamyl-tRNA(Glu) + Diphosphate in the cytosol. Glutamyl-tRNA synthetase (EC 6.1.1.17), encoded by gltX or gltX.
Subsystem: tRNA Charging

- CO2 + H2O ⇌ H+ + Bicarbonate in the cytosol. Carboxylic Acid Dissociation (EC 4.2.1.1), no gene assigned.
Subsystem: Miscellaneous

- H2O + Isochorismate → 2,3-Dihydro-2,3-dihydroxybenzoate + Pyruvate in the cytosol. isochorismatase (EC 3.3.2.1), encoded by EGCR1_RS13680.
Subsystem: Biosynthesis of siderophore group nonribosomal peptides

- H2O + Diphosphate → H+ + 2 phosphate in the cytosol. Inorganic Diphosphatase (EC 3.6.1.1), encoded by EGCR1_RS04300.
Subsystem: Oxidative phosphorylation

- ATP + Lipoate ⇌ lipoyl-AMP(1-) + Diphosphate in the cytosol. RE1944 (EC 2.3.1.65), encoded by EGCR1_RS09380 or EGCR1_RS03590.
Subsystem: Lipoate metabolism

- ATP + H2O + Selenide → AMP + phosphate + Selenophosphate in the cytosol. Selenophosphate Synthase (EC 2.7.9.3), encoded by selD.
Subsystem: Selenoamino acid metabolism

- 2 H+ + 2 superoxide → Hydrogen peroxide + O2 in the cytosol. Superoxide Dismutase (EC 1.15.1.1), encoded by EGCR1_RS07960.
- Hydrogen peroxide + Reduced thioredoxin → 2 H2O + Oxidized thioredoxin in the cytosol. hydrogen peroxide reductase (thioredoxin) (EC 1.11.1.7), encoded by trxA or trxA.
Subsystem: ROS detoxification

- dTDP-4-dehydro-6-deoxy-L-mannose(2-) + H+ + NADPH ⇌ dTDP-L-rhamnose + NADP+ in the cytosol. dTDP-4-dehydrorhamnose reductase, reversible (EC 1.1.1.133), encoded by rfbD.
Subsystem: Lipopolysaccharide biosynthesis

- H2O + Peptide-L-methionine + Oxidized thioredoxin ⇌ Peptide-L-methionine (R)-S-oxide + Reduced thioredoxin in the cytosol. Peptide-methionine thioredoxin-disulfide S-oxidoreductase, encoded by msrB.
Subsystem: Others

- H+ + NADPH + Oxidized thioredoxin ⇌ NADP+ + Reduced thioredoxin in the cytosol. Thioredoxin reductase (EC 1.8.1.9), encoded by trxB or trxB or EGCR1_RS01185.
Subsystem: Sulfur metabolism